Cofactor and Prosthetic Group Biosynthesis, Queuosine biosynthesis in Pseudomonas putida KT2440
Subsystem of KT2440-Final (SBRG/Pseudomonas_putida_GEMs), a genome-scale metabolic model of Pseudomonas putida KT2440. It holds 9 reactions and 3 genes.
The model file names no subsystems; reactions are grouped by the subsystem or pathway that their identifiers have in BiGG, VMH, KEGG or MetaCyc, so a group may be only a fragment of its pathway.

1. tRNA guanosine34 transglycosylase trnahis (TGTASE1), EC 2.4.2.29
   7-aminomethyl-7-deazaguanine + TRNA(His) → Guanine + L Histidyl tRNA His preQ1 modified  (cytosol)
   Genes: tgt [PP_0833]

2. S adenosylmethioninetRNA ribosyltransferase isomerase trnahis (QUEA1)
   S-Adenosyl-L-methionine + L Histidyl tRNA His preQ1 modified → Adenine + 2 H+ + L-Methionine + L Histidyl tRNA His epoxyqueuosine34  (cytosol)
   Genes: queA [PP_0832]

3. epoxyqueuosine reductase trnahis (QOR1)
   H+ + Nicotinamide adenine dinucleotide - reduced + L Histidyl tRNA His epoxyqueuosine34 → H2O + Nicotinamide adenine dinucleotide + L Histidyl tRNA His queuosine34  (cytosol)
   Genes: queG [PP_4900]

4. tRNA guanosine34 transglycosylase trnatyr (TGTASE2), EC 2.4.2.29
   7-aminomethyl-7-deazaguanine + TRNA(Tyr) → Guanine + TRNA Tyr preQ1 modified  (cytosol)
   Genes: tgt [PP_0833]

5. S adenosylmethioninetRNA ribosyltransferase isomerase trnatyr (QUEA2)
   S-Adenosyl-L-methionine + TRNA Tyr preQ1 modified → Adenine + 2 H+ + L-Methionine + Trnatyr epoxyqueuosine34  (cytosol)
   Genes: queA [PP_0832]

6. epoxyqueuosine reductase trnatyr (QOR2)
   H+ + Nicotinamide adenine dinucleotide - reduced + Trnatyr epoxyqueuosine34 → H2O + Nicotinamide adenine dinucleotide + TRNA tyr queuosine34  (cytosol)
   Genes: queG [PP_4900]

7. tRNA guanosine34 transglycosylase trnaasp (TGTASE3), EC 2.4.2.29
   7-aminomethyl-7-deazaguanine + TRNA(Asp) → Guanine + TRNA Asp preQ1 modified  (cytosol)
   Genes: tgt [PP_0833]

8. S adenosylmethioninetRNA ribosyltransferase isomerase trnaasp (QUEA3)
   S-Adenosyl-L-methionine + TRNA Asp preQ1 modified → Adenine + 2 H+ + L-Methionine + Trnaasp epoxyqueuosine34  (cytosol)
   Genes: queA [PP_0832]

9. epoxyqueuosine reductase trnaasp (QOR3)
   H+ + Nicotinamide adenine dinucleotide - reduced + Trnaasp epoxyqueuosine34 → H2O + Nicotinamide adenine dinucleotide + TRNA asp queuosine34  (cytosol)
   Genes: queG [PP_4900]

Genes: queG, queA, tgt